Cardiolipin Biosynthesis CL(11:0/a-17:0/18:0/20:0) (SMP0260801)

Organism: Mus musculus
Category: Metabolite Pathway / Metabolic

Description:
Cardiolipin (CL) is an important component of the inner mitochondrial membrane where it constitutes about 20% of the total lipid composition. It is essential for the optimal function of numerous enzymes that are involved in mitochondrial energy metabolism (Wikipedia). Cardiolipin biosynthesis occurs mainly in the mitochondria, but there also exists an alternative synthesis route for CDP-diacylglycerol that takes place in the endoplasmic reticulum. This second route may supplement this pathway. All membrane-localized enzymes are coloured dark green in the image. First, dihydroxyacetone phosphate (or glycerone phosphate) from glycolysis is used by the cytosolic enzyme glycerol-3-phosphate dehydrogenase [NAD(+)] to synthesize sn-glycerol 3-phosphate. Second, the mitochondrial outer membrane enzyme glycerol-3-phosphate acyltransferase esterifies an acyl-group to the sn-1 position of sn-glycerol 3-phosphate to form 1-acyl-sn-glycerol 3-phosphate (lysophosphatidic acid or LPA). Third, the enzyme 1-acyl-sn-glycerol-3-phosphate acyltransferase converts LPA into phosphatidic acid (PA or 1,2-diacyl-sn-glycerol 3-phosphate) by esterifying an acyl-group to the sn-2 position of the glycerol backbone. PA is then transferred to the inner mitochondrial membrane to continue cardiolipin synthesis. Fourth, magnesium-dependent phosphatidate cytidylyltransferase catalyzes the conversion of PA into CDP-diacylglycerol. Fifth, CDP-diacylglycerol--glycerol-3-phosphate 3-phosphatidyltransferase synthesizes phosphatidylglycerophosphate (PGP). Sixth, phosphatidylglycerophosphatase and protein-tyrosine phosphatase dephosphorylates PGP to form phosphatidylglycerol (PG). Last, cardiolipin synthase catalyzes the synthesis of cardiolipin by transferring a phosphatidyl group from a second CDP-diacylglycerol to PG. It requires a divalent metal cation cofactor.

Proteins:
Glycerol-3-phosphate dehydrogenase [NAD(+)], cytoplasmic (Gpd1, P13707); Glycerol-3-phosphate dehydrogenase [NAD(+)], cytoplasmic (Gpd1, Q5DTS5); 1-Acyl-sn-glycerol-3-phosphate acyltransferase epsilon (Agpat5, Q9D1E8); 1-acyl-sn-glycerol-3-phosphate acyltransferase epsilon (Agpat5, Q8CGN6); Phosphatidate cytidylyltransferase 2 (Cds2, Q99L43); Phosphatidate cytidylyltransferase 2 (Cds2, Q6NSU1); CDP-diacylglycerol--glycerol-3-phosphate 3-phosphatidyltransferase, mitochondrial (Pgs1, Q8BHF7); CDP-diacylglycerol--glycerol-3-phosphate 3-phosphatidyltransferase, mitochondrial (Pgs1, Q8R4R7); Phosphatidylglycerophosphatase and protein-tyrosine phosphatase 1 (Ptpmt1, Q66GT5); Phosphatidylglycerophosphatase and protein-tyrosine phosphatase 1 (Ptpmt1, Q9D622); Glycerol-3-phosphate acyltransferase; Cardiolipin synthase

Genes in the diagram:
Gpam, Crls1

Metabolites:
Anteisoheptadecanoyl-CoA; CDP-DG(18:0/20:0); Coenzyme A; Cytidine monophosphate; Cytidine triphosphate; Dihydroxyacetone phosphate; Glycerol 3-phosphate; Hydrogen Ion; NAD; NADH; PG(16:0/16:0); Phosphate; Pyrophosphate; Undecanoyl-CoA; Water

Reactions among these elements:
1. Dihydroxyacetone phosphate + NADH => Glycerol 3-phosphate + NAD; catalysed by Glycerol-3-phosphate dehydrogenase [NAD(+)], cytoplasmic (Gpd1)

References:
PMID 3027100, PMID 3755721, PMID 3015943, PMID 1721057, PMID 16682971, PMID 16141072